One subsystem of AGORA2 Streptococcus pneumoniae 1974M1 LZD, a genome-scale metabolic model of Streptococcus pneumoniae 1974M1 LZD, version 2.01: 14 reactions and 10 genes.

1. 5-deoxyadenosine nuclosidase
   5-Deoxyadenosine + H2O => 5-deoxyribose + Adenine  (cytosol)

2. Adenosylmethionine Decarboxylase, EC 4.1.1.50
   S-Adenosyl-L-methionine + H+ => S-Adenosylmethioninamine + CO2  (cytosol)

3. Arginine deiminase, EC 3.5.3.6
   L-arginine + H2O => L-citrulline + Ammonium  (cytosol)
   Genes: KQW_RS0108895

4. arginine decarboxylase, EC 4.1.1.19
   L-arginine + H+ => agmatinium(2+) + CO2  (cytosol)
   Genes: KQW_RS0100565

5. Agmantine deiminase, EC 3.5.3.12
   agmatinium(2+) + H2O => N-Carbamoylputrescine + Ammonium  (cytosol)
   Genes: KQW_RS0100590

6. Carbamate kinase, EC 2.7.2.2
   ATP + CO2 + Ammonium <=> ADP + Carbamoyl phosphate + 2 H+  (cytosol)
   Genes: KQW_RS0108905

7. L-Erythro-4-Hydroxyglutamate:2-Oxoglutarate Aminotransferase, EC 2.6.1.1
   2-Oxoglutarate + erythro-4-hydroxy-L-glutamate(1-) => 4-hydroxy-2-oxoglutarate(2-) + L-glutamate  (cytosol)
   Genes: KQW_RS0106480

8. 2-dehydro-3-deoxy-phosphogluconate aldolase, EC 4.1.2.14
   4-hydroxy-2-oxoglutarate(2-) <=> glyoxylate + Pyruvate  (cytosol)
   Genes: KQW_RS0105735 and KQW_RS0105735

9. glutamate 5-kinase, EC 2.7.2.11
   ATP + L-glutamate => ADP + L-Glutamate 5-phosphate  (cytosol)
   Genes: 1089299.3.110.peg

10. Glutamate-5-semialdehyde dehydrogenase, reversible, EC 1.2.1.41
   L-Glutamate 5-phosphate + H+ + NADPH <=> L-Glutamate 5-semialdehyde + NADP+ + phosphate  (cytosol)
   Genes: 1089299.3.111.peg

11. methylthioadenosine nucleosidase, EC 3.2.2.16
   5-Methylthioadenosine + H2O => 5-Methylthio-D-ribose + Adenine  (cytosol)
   Genes: KQW_RS0109310 and KQW_RS0109310

12. ornithine transaminase, EC 2.6.1.13
   2-Oxoglutarate + Ornithine => L-Glutamate 5-semialdehyde + L-glutamate  (cytosol)

13. L-ProlineNADP+ 5-oxidoreductase, EC 1.5.1.2
   NADP+ + L-proline <=> 1-Pyrroline-5-carboxylate + 2 H+ + NADPH  (cytosol)
   Genes: KQW_RS0100645

14. L-ProlineNAD+ 5-Oxidoreductase, EC 1.5.1.2, 1.5.99.8
   NAD+ + L-proline => 1-Pyrroline-5-carboxylate + 2 H+ + NADH  (cytosol)
   Genes: KQW_RS0100645

Genes: KQW_RS0100590, KQW_RS0108895, KQW_RS0100565, KQW_RS0108905, KQW_RS0105735, KQW_RS0106480, 1089299.3.111.peg, 1089299.3.110.peg, KQW_RS0109310, KQW_RS0100645

Subsystem: Arginine and proline metabolism